Squalene and cholesterol synthesis in Pediococcus pentosaceus ATCC 25745
Subsystem of AGORA2 Pediococcus pentosaceus ATCC 25745, a genome-scale metabolic model of Pediococcus pentosaceus ATCC 25745, version 2.01. It holds 6 reactions and 8 genes.
Reactions are grouped by the subsystem they have in other AGORA2 strains.

1. Hydroxymethylglutaryl CoA reductase (ir) (HMGCOARxi), EC 1.1.1.88
   2 H+ + Hydroxymethylglutaryl-CoA + 2 NADH => CoA + (R)-mevalonate + 2 NAD+  (cytoplasm)
   Genes: g.647.peg.421
   MetaNetX MNXR14942

2. Mevalonate Kinase (ATP) Cytosol (MEVK1c)
   ATP + (R)-mevalonate => (R)-5-phosphonatomevalonate(3-) + ADP + H+  (cytoplasm)
   Genes: g.647.peg.1368 or g.647.peg.1634 or g.647.peg.674
   MetaNetX MNXR3507

3. Phosphomevalonate Kinase, Cytosol (PMEVKc)
   (R)-5-phosphonatomevalonate(3-) + ATP => (R)-5-Diphosphomevalonate + ADP  (cytoplasm)
   Genes: g.647.peg.1236
   MetaNetX MNXR69766

4. Diphosphomevalonate Decarboxylase, Cytosol (DPMVDc)
   (R)-5-Diphosphomevalonate + ATP => ADP + CO2 + Isopentenyl diphosphate + phosphate  (cytoplasm)
   Genes: g.647.peg.1734
   MetaNetX MNXR68753

5. Isopentenyl-Diphosphate D-Isomerase (IPDDI), EC 5.3.3.2
   Isopentenyl diphosphate <=> Dimethylallyl diphosphate  (cytoplasm)
   Genes: g.647.peg.1137
   Rhea 23287; KEGG R01123; MetaNetX MNXR100796

6. Hydroxymethylglutaryl CoA synthase (HMGCOAS), EC 2.3.3.10
   CoA + H+ + Hydroxymethylglutaryl-CoA <=> Acetoacetyl-CoA + Acetyl-CoA + H2O  (cytoplasm)
   Genes: g.647.peg.1002
   MetaNetX MNXR100660